One subsystem of S53_minglc_871_04-11-2021 (andreas-wagner-uzh/community-assembly-2022), a genome-scale metabolic model of an organism or community that the file does not name: 7 reactions.
The model file names no subsystems; reactions are grouped by the subsystem or pathway that their identifiers have in BiGG, VMH, KEGG or MetaCyc, so a group may be only a fragment of its pathway.

1. R08758
   5beta-Cholestane-3alpha,7alpha,26-triol → 2 H+ + 3alpha,7alpha-Dihydroxy-5beta-cholestan-26-al  (cytosol)

2. 3alpha,7alpha-dihydroxy-5beta-cholestanate,NADPH:oxygenoxidoreductase (26-hydroxylating)
   NADPH + O2 + H+ + 3alpha,7alpha-Dihydroxy-5beta-cholestan-26-al → H2O + NADP + 3alpha,7alpha-Dihydroxy-5beta-cholestanate  (cytosol)

3. 3alpha,7alpha,12alpha-trihydroxy-5beta-cholestanoate,NADPH:oxygenoxidoreductase (26-hydroxylating)
   NADPH + O2 + H+ + 3alpha,7alpha,12alpha-Trihydroxy-5beta-cholestan-26-al → H2O + NADP + 3alpha,7alpha,12alpha-Trihydroxy-5beta-cholestanate  (cytosol)

4. Taurocholate amidohydrolase
   H2O + Taurocholate → taur + Cholate  (cytosol)

5. 3alpha,7alpha-dihydroxy-5beta-cholanoyl-CoA:taurineN-choloyltransferase
   taur + Chenodeoxycholoyl-CoA → CoA + Taurochenodeoxycholate  (cytosol)

6. chenodeoxycholoyltaurine amidohydrolase
   H2O + Taurochenodeoxycholate → taur + Chenodeoxycholate  (cytosol)

7. Chenodeoxycholate:CoA ligase (AMP-forming)
   PPi + AMP + Chenodeoxycholoyl-CoA ⇌ ATP + CoA + Chenodeoxycholate  (cytosol)

Subsystem: Primary bile acid biosynthesis